One subsystem of Generic genome-scale metabolic model of Homo sapiens (QuantitativeBiology/ai-hackathon-humangem), a genome-scale metabolic model of Homo sapiens: 5 reactions and 11 genes.

1. dihydrolipoamide dehydrogenase (lipoic acid), EC 1.8.1.4
   H+ + lipoic acid + NADH <=> dihydrolipoate + NAD+  (cytosol)
   Genes: DLD
   MetaNetX MNXR197657

2. protein N6-(dihydrolipoyl)lysine:NAD+ oxidoreductase, EC 1.8.1.4
   [protein]-N6-(lipoyl)lysine + H+ + NADH <=> [protein]-N6-(dihydrolipoyl)lysine + NAD+  (mitochondria)
   Genes: DLD
   KEGG R08550; MetaNetX MNXR150330

3. lipoyl transfer from H protein to E2 (LIPT1), EC 2.3.1.200
   [protein]-N6-(lipoyl)lysine + NH3 => lipoamide + [glycine cleavage system H protein]-L-lysine  (mitochondria)
   Genes: LIPT1
   Evidence: PMID 29987032

4. octanoyl-[acp]:protein N6-octanoyltransferase, EC 2.3.1.181
   octanoyl-[ACP] + [glycine cleavage system H protein]-L-lysine => [protein]-N6-(octanoyl)lysine + mitoACP  (mitochondria)
   Genes: NDUFAB1 and GCSH and LIPT2
   Evidence: PMID 24777537, 28757203
   Rhea 17666, 17665; KEGG R07766, R07769

5. lipoyl synthase, EC 2.8.1.8
   [protein]-N6-(octanoyl)lysine + 3 H+ + NADPH + 2 SAM + 4Fe4S iron-sulfur cluster => [protein]-N6-(dihydrolipoyl)lysine + 2 5-deoxyadenosine + 4 Fe2+ + 2 H2S + 2 methionine + NADP+  (mitochondria)
   Genes: (LIAS and FDX1 and GCSH and FDXR and ISCA1) or (LIAS and FDX1 and GCSH and FDXR and ISCA2) or (LIAS and FDX1 and GCSH and FDXR and NFU1)
   Evidence: PMID 24777537, 31493409, 36281303, 37453661
   Rhea 16586, 16585; KEGG R07767; MetaNetX MNXR111355

Genes: DLD, NDUFAB1, GCSH, LIPT2, LIAS, FDX1, FDXR, ISCA1, ISCA2, NFU1, LIPT1

Subsystem: Lipoic acid metabolism